Aromatic Compounds Degradation, B Ketoadipate pathway in Variovorax paradoxus 110B
Subsystem of EMBL GEMs Variovorax paradoxus 110B, a genome-scale metabolic model of Variovorax paradoxus 110B. It holds 16 reactions and 14 genes.
The model file names no subsystems; reactions are grouped by the subsystem or pathway that their identifiers have in BiGG, VMH, KEGG or MetaCyc, so a group may be only a fragment of its pathway.

1. 4-Coumarate:Coa Ligase (AMP-Forming) (4CMCOAS), EC 6.2.1.12
   ATP + CoA + Trans 4 Hydroxycinnamate → AMP + Diphosphate + P coumaroyl CoA C30H38N7O18P3S1  (cytosol)
   Genes: WP_019656128.1

2. Enoyl CoA hydratasealdolase (COCOAHA)
   H2O + P coumaroyl CoA C30H38N7O18P3S1 → Acetyl-CoA + 4-Hydroxybenzaldehyde  (cytosol)
   Genes: WP_019652913.1

3. 4 hydroxybenzoate NADPHoxygen oxidoreductase  3 hydroxylating (4HBHYOX), EC 1.14.13.33
   4-Hydroxybenzoate + H+ + NADPH + O2 → H2O + NADP+ + 3,4-Dihydroxybenzoate  (cytosol)
   Genes: WP_026346214.1

4. Protocatechuate 3 4 dioxygenase (PCADYOX), EC 1.13.11.3
   O2 + 3,4-Dihydroxybenzoate → 2 H+ + Cis,cis-Butadiene-1,2,4-tricarboxylate  (cytosol)
   Genes: pcaH [WP_019656215_1] and WP_020723216.1

5. MUCCY kt (MUCCY_kt), EC 5.5.1.2
   H+ + Cis,cis-Butadiene-1,2,4-tricarboxylate → 4-Carboxymuconolactone  (cytosol)
   Genes: WP_019651925.1

6. 4CMLCL kt (4CMLCL_kt), EC 4.1.1.44
   H+ + 4-Carboxymuconolactone → CO2 + 5-Oxo-4,5-dihydrofuran-2-acetate  (cytosol)
   Genes: FHY06_RS06870 [WP_019651926_1]

7. 3-oxoadipate enol-lactone hydrolase (OXOAEL), EC 3.1.1.24
   H2O + 5-Oxo-4,5-dihydrofuran-2-acetate → H+ + 3-Oxoadipate  (cytosol)
   Genes: WP_019658148.1

8. 3-oxoadipate CoA-transferase (3OADPCOAT), EC 2.8.3.6
   Succinyl-CoA + 3-Oxoadipate → 3-Oxoadipyl-CoA + Succinate  (cytosol)
   Genes: FHY06_RS33595 [WP_019656174_1] and FHY06_RS33600 [WP_019656175_1]

9. Feruloyl coenzyme A synthetase  AMP forming (CAFFCOA), EC 6.2.1.12
   ATP + CoA + 3,4-Dihydroxy-trans-cinnamate → AMP + Diphosphate + Caffeoyl-CoA  (cytosol)
   Genes: WP_019656128.1

10. Enoyl CoA hydratasealdolase (CACOAHA)
   H2O + Caffeoyl-CoA → Acetyl-CoA + 3,4-dihydroxybenzaldehyde  (cytosol)
   Genes: WP_019652913.1

11. VNDH 3 (VNDH_3)
   H2O + NAD+ + 3,4-dihydroxybenzaldehyde → 2 H+ + NADH + 3,4-Dihydroxybenzoate  (cytosol)
   Genes: WP_019658034.1

12. Dehydroshikimate dehydratase (DHSKDH), EC 4.2.1.118
   3-Dehydroshikimate → H2O + 3,4-Dihydroxybenzoate  (cytosol)
   Genes: WP_019651929.1

13. Feruloyl coenzyme A synthetase  AMP forming (FERULCOAS), EC 6.2.1.34
   ATP + CoA + Ferulate → AMP + Diphosphate + Feruloyl-CoA  (cytosol)
   Genes: WP_019656128.1

14. Enoyl coa hydratasealdolase (FCOAHA), EC 4.1.2.41
   H2O + Feruloyl-CoA → Acetyl-CoA + Vanillin  (cytosol)
   Genes: WP_019652913.1

15. VanillinNAD oxidoreductase (VNDH), EC 1.2.1.67
   H2O + NAD+ + Vanillin → 2 H+ + NADH + Vanillate  (cytosol)
   Genes: WP_019658034.1

16. Vanillateoxygen oxidoreductase  demethylating (VNTDM), EC 1.14.13.82
   H+ + NADH + O2 + Vanillate → Formaldehyde + H2O + NAD+ + 3,4-Dihydroxybenzoate  (cytosol)
   Genes: WP_019652129.1 and FHY06_RS29445 [WP_019655841_1]

Genes: FHY06_RS33595, FHY06_RS33600, WP_019656128.1, FHY06_RS06870, WP_026346214.1, WP_019652913.1, WP_019651929.1, WP_019651925.1, WP_019658148.1, pcaH, WP_020723216.1, WP_019658034.1, WP_019652129.1, FHY06_RS29445